Mannheimia succiniciproducens MBEL55E (ModelSEED/ProjectNotebooks): Streptomycin biosynthesis
Organism: [Mannheimia] succiniciproducens MBEL55E
5 reactions and 4 genes.
The model file names no subsystems; reactions are grouped by the subsystem or pathway that their identifiers have in BiGG, VMH, KEGG or MetaCyc, so a group may be only a fragment of its pathway.

reaction | equation | compartment | EC | gene rule | PMID
dTTP:alpha-D-glucose-1-phosphate thymidylyltransferase | Glucose-1-phosphate + TTP ⇌ PPi + dTDPglucose | cytosol | 2.7.7.24 | GAP | -
dTDPglucose 4,6-hydro-lyase | dTDPglucose → dTDP-4-oxo-6-deoxy-D-glucose + H2O | cytosol | 4.2.1.46 | peg_1498 | -
dTDP-4-dehydro-6-deoxy-D-glucose 3,5-epimerase | dTDP-4-oxo-6-deoxy-D-glucose ⇌ dTDP-4-oxo-L-rhamnose | cytosol | 5.1.3.13 | INITIAL | -
dTDP-6-deoxy-L-mannose:NADP+ 4-oxidoreductase | NADP + dTDP-rhamnose ⇌ dTDP-4-oxo-L-rhamnose + H+ + NADPH | cytosol | 1.1.1.133 | INITIAL | -
1D-myo-Inositol 3-phosphate phosphahydrolase | Inositol 3-phosphate + H2O → Phosphate + L-Inositol + H+ | cytosol | 3.1.3.25 | peg_1623 | -

Genes: GAP, peg_1498, peg_1623, INITIAL